AGORA2 Corynebacterium accolens AH4003: Vitamin B12 metabolism
Organism: Corynebacterium accolens AH4003
10 reactions and 2 genes.

1. Cobinamide adenyltransferase (CBIAT), EC 2.5.1.17
   ATP + Cobinamide + H+ ⇌ Adenosyl cobinamide + triphosphate(5-)  (cytosol)

2. Adenosyl cobinamide kinase (ADOCBIK), EC 2.7.1.156
   Adenosyl cobinamide + ATP → Adenosyl cobinamide phosphate + ADP + H+  (cytosol)

3. Adenosyl cobinamide phosphate guanyltransferase (ACBIPGT), EC 2.7.1.156
   Adenosyl cobinamide phosphate + GTP + H+ → Adenosine-GDP-cobinamide + Diphosphate  (cytosol)

4. Adenosylcobalamin 5-phosphate synthase (ADOCBLS), EC 3.1.3.73
   Adenosine-GDP-cobinamide + N1-(alpha-D-ribosyl)-5,6-dimethylbenzimidazole → Adenosylcobalamin + GMP + H+  (cytosol)

5. Oxygen Independent coproporphyrinogen-III oxidase (CPPPGO2), EC 1.3.99.22
   2 S-Adenosyl-L-methionine + Coproporphyrinogen III → 2 CO2 + 2 5-Deoxyadenosine + 2 L-methionine + Protoporphyrinogen IX  (cytosol)

6. alpha-ribazole 5-phosphate phosphatase (RZ5PP), EC 3.1.3.-
   N1-(5-Phospho-alpha-D-ribosyl)-5,6-dimethylbenzimidazole + H2O → phosphate + N1-(alpha-D-ribosyl)-5,6-dimethylbenzimidazole  (cytosol)

7. S adenosyl L methionine uroporphyrinogen III C methyltransferase (UPP3MT3)
   S-Adenosyl-L-methionine + Uroporphyrinogen III ⇌ S-Adenosyl-L-homocysteine + H+ + Precorrin 1  (cytosol)
   Genes: COM45_RS00325 or COM45_RS03230

8. S adenosyl L methionine precorrin 1 C methyltransferase (P1CM)
   S-Adenosyl-L-methionine + Precorrin 1 ⇌ S-Adenosyl-L-homocysteine + dihydrosirohydrochlorin  (cytosol)
   Genes: COM45_RS00325 or COM45_RS03230

9. sirohydrochlorin dehydrogenase (NAD) (SHCHD2), EC 1.3.1.76, 2.1.1.107
   dihydrosirohydrochlorin + NAD+ → H+ + NADH + sirohydrochlorin  (cytosol)

10. sirohydrochlorin ferrochelatase (SHCHF), EC 2.1.1.107, 1.3.1.76, 4.99.1.4
   Fe2+ + sirohydrochlorin → 3 H+ + Siroheme  (cytosol)

Genes: COM45_RS00325, COM45_RS03230